Stanieria-Cyanosphaera (paromita98/RECONSTRUCTION-OF-GENOME-SCALE-METABOLIC-MODEL): okenone biosynthesis
Organism: Stanieria cyanosphaera
13 reactions and 2 genes.

reaction | equation | compartment | EC | gene rule | PMID
carotenoid beta-end group lyase (decyclizing) | Lycopene => gamma-Carotene | cytosol | 5.5.1.19 | NC_019748_1_4429279_4427285 | -
lycopene hydro-lyase (1-hydroxy-1,2-dihydrolycopene-forming) | H2O + gamma-Carotene => 1'-Hydroxy-gamma-carotene | cytosol | 4.2.1.131 | NC_019748_1_2603259_2602465 | -
carotenoid beta-end group lyase (decyclizing) | gamma-Carotene => beta-Carotene | cytosol | 5.5.1.19 | NC_019748_1_4429279_4427285 | -
carotenoid beta-end group lyase (decyclizing) | delta-Carotene => alpha-Carotene | cytosol | 5.5.1.19 | NC_019748_1_4429279_4427285 | -
lycopene hydro-lyase (1-hydroxy-1,2-dihydrolycopene-forming) | H2O + Lycopene => Rhodopin | cytosol | 4.2.1.131 | NC_019748_1_2603259_2602465 | -
lycopene hydro-lyase (1-hydroxy-1,2-dihydrolycopene-forming) | H2O + Anhydrorhodovibrin <=> Rhodovibrin | cytosol | 4.2.1.131 | NC_019748_1_2603259_2602465 | -
lycopene hydro-lyase (1-hydroxy-1,2-dihydrolycopene-forming) | H2O + 3,4-Dihydroanhydrorhodovibrin <=> 3',4'-Dihydrorhodovibrin | cytosol | 4.2.1.131 | NC_019748_1_2603259_2602465 | -
lycopene hydro-lyase (1-hydroxy-1,2-dihydrolycopene-forming) | H2O + Neurosporene => Chloroxanthin | cytosol | 4.2.1.131 | NC_019748_1_2603259_2602465 | -
lycopene hydro-lyase (1-hydroxy-1,2-dihydrolycopene-forming) | H2O + Spheroidene <=> Hydroxyspheroidene | cytosol | 4.2.1.131 | NC_019748_1_2603259_2602465 | -
lycopene hydro-lyase (1-hydroxy-1,2-dihydrolycopene-forming) | H2O + Spheroidenone <=> Hydroxyspheroidenone | cytosol | 4.2.1.131 | NC_019748_1_2603259_2602465 | -
lycopene hydro-lyase (1-hydroxy-1,2-dihydrolycopene-forming) | H2O + Chlorobactene => Hydroxychlorobactene | cytosol | 4.2.1.131 | NC_019748_1_2603259_2602465 | -
carotenoid beta-end group lyase (decyclizing) | Neurosporene => beta-Zeacarotene | cytosol | 5.5.1.19 | NC_019748_1_4429279_4427285 | -
carotenoid beta-end group lyase (decyclizing) | beta-Zeacarotene => 7,8-Dihydro-beta-carotene | cytosol | 5.5.1.19 | NC_019748_1_4429279_4427285 | -

Genes: NC_019748_1_4429279_4427285, NC_019748_1_2603259_2602465